One subsystem of blankName (saracardoso/Metabolic_Models), a genome-scale metabolic model of Homo sapiens: 94 reactions and 109 genes.

- ATP + glycerol -> ADP + H+ + sn-glycerol-3-phosphate in the mitochondria. MAR00448 (EC 2.7.1.30), encoded by GK5 or GK2 or GK or GK3. PMID 6316940. Closed in the default model.
- sn-glycerol-3-phosphate + acyl-CoA pool -> CoA + 1-acylglycerol-3P pool in the mitochondria. MAR00579 (EC 2.3.1.15), encoded by GPAM or GPAT3 or GPAT4 or GPAT2. PMID 12573444, 17170135, 17389595.
- 1-acylglycerol-3P pool + acyl-CoA pool -> CoA + phosphatidate-CL pool in the mitochondria. MAR00580 (EC 2.3.1.51), encoded by ABHD5 or AGPAT4 or MBOAT2 or AGPAT5 or AGPAT3 or AGPAT2 or MBOAT1 or LCLAT1 or AGPAT1. PMID 16620771.
- CTP + H+ + phosphatidate-CL pool -> CDP-diacylglycerol-CL pool + PPi in the mitochondria. MAR00581 (EC 2.7.7.41), encoded by CDS2 or CDS1. PMID 1330695, 9115637.
- CDP-diacylglycerol-CL pool + sn-glycerol-3-phosphate -> CMP + H+ + PGP-CL pool in the mitochondria. MAR00582 (EC 2.7.8.5), encoded by PGS1. PMID 10799718, 12531542, 566612.
- H2O + PGP-CL pool -> PG-CL pool + Pi in the mitochondria. MAR00584 (EC 3.1.3.27), no gene assigned. PMID 10799718, 12531542, 566612.
- CDP-diacylglycerol-CL pool + PG-CL pool -> CL pool + CMP + H+ in the mitochondria. MAR00586 (EC 2.7.8.-), encoded by CRLS1. PMID 10799718, 12531542, 1550861, 566612, 7833797.
- DHAP + H+ + NADH -> NAD+ + sn-glycerol-3-phosphate in the peroxisome. MAR00481 (EC 1.1.1.8), encoded by GPD1L or GPD1. PMID 17045662, 7772607.
- 1-acylglycerol-3P pool + acyl-CoA pool -> CoA + phosphatidate-LD-PC pool in the cytosol. MAR00589 (EC 2.3.1.51), encoded by ABHD5 or AGPAT4 or MBOAT2 or AGPAT5 or AGPAT3 or AGPAT2 or MBOAT1 or LCLAT1 or AGPAT1. PMID 16620771. Closed in the default model.
- H2O + phosphatidate-LD-PC pool -> 1,2-diacylglycerol-LD-PC pool + Pi in the cytosol. MAR00597 (EC 3.1.3.4), encoded by PLPP1 or LPIN2 or PLPPR2 or PLPPR4 or PLPPR3 or LPIN3 or LPIN1 or PLPP2 or PLPP5 or PLPP3 or PLPP4. PMID 8403799, 9370313.
- 1,2-diacylglycerol-LD-PC pool + CDP-choline -> CMP + H+ + PC-LD pool in the cytosol. MAR00625 (EC 2.7.8.2), encoded by CHPT1 or CEPT1. PMID 3029085, 6295501.
- PC-LD pool + serine -> choline + PS-LD pool in the cytosol. MAR00623 (EC 2.7.8.29), encoded by PTDSS1. PMID 10718344, 10600531. Closed in the default model.
- ATP + choline -> ADP + H+ + phosphocholine in the cytosol. MAR00636 (EC 2.7.1.32), encoded by CHKB or CHKA. PMID 11964179, 1618328, 199433, 9370318.
- CTP + H+ + phosphocholine -> CDP-choline + PPi in the cytosol. MAR00638 (EC 2.7.7.15), encoded by PCYT1B or PCYT1A. PMID 10480912, 2557076, 8385107, 9593753.
- 1,2-diacylglycerol-bile-PC pool + CDP-choline -> bile-PC pool + CMP + H+ in the cytosol. MAR00468 (EC 2.7.8.2), encoded by CHPT1 or CEPT1. PMID 3029085, 6295501.
- H2O + phosphocholine -> choline + Pi in the cytosol. MAR08424 (EC 3.1.3.75), encoded by PHOSPHO1. Closed in the default model.
- acetyl-CoA + choline -> acetylcholine + CoA in the cytosol. MAR00640 (EC 2.3.1.6), encoded by CHAT. Closed in the default model.
- acetylcholine + H2O -> acetate + choline + H+ in the cytosol. MAR00641 (EC 3.1.1.7, 3.1.1.8), encoded by ACHE or BCHE. Closed in the default model.
- H+ + PS-LD pool -> CO2 + PE-LD pool in the cytosol. MAR00627 (EC 4.1.1.65), encoded by PISD.
- PE-LD pool + serine -> ethanolamine + PS-LD pool in the cytosol. MAR00622 (EC 2.7.8.29), encoded by PTDSS2. PMID 15052332. Closed in the default model.
- ethanolamine -> acetaldehyde + H+ + NH3 in the cytosol. MAR00647 (EC 4.3.1.7), no gene assigned. Closed in the default model.
- ATP + ethanolamine -> ADP + ethanolamine-phosphate + H+ in the cytosol. MAR00648 (EC 2.7.1.82), encoded by CHKB or CHKA or ETNK1 or ETNK2. PMID 216713, 9370318. Closed in the default model.
- ethanolamine-phosphate + H2O -> ethanolamine + Pi in the cytosol. MAR00649 (EC 3.1.3.75), encoded by PHOSPHO1. PMID 14983068. Closed in the default model.
- CTP + ethanolamine-phosphate + H+ -> CDP-ethanolamine + PPi in the cytosol. MAR00651 (EC 2.7.7.14), encoded by PCYT2. PMID 8385107.
- 1,2-diacylglycerol-LD-PE pool + CDP-ethanolamine -> CMP + H+ + PE-LD pool in the cytosol. MAR00614 (EC 2.7.8.1), encoded by CEPT1 or SELENOI. PMID 17132865.
- H2O + PE-LD pool -> ethanolamine + H+ + phosphatidate-LD-PE pool in the cytosol. MAR00642 (EC 3.1.4.4), encoded by PLD1 or PLD3 or PLD2 or PLD4. PMID 1869526. Closed in the default model.
- H2O + phosphatidate-LD-PE pool -> 1,2-diacylglycerol-LD-PE pool + Pi in the cytosol. MAR00598 (EC 3.1.3.4), encoded by PLPP1 or LPIN2 or PLPPR2 or PLPPR4 or PLPPR3 or LPIN3 or LPIN1 or PLPP2 or PLPP5 or PLPP3 or PLPP4. PMID 8403799, 9370313.
- H2O + PE-LD pool -> 1-acyl-PE pool + H+ + fatty acid pool in the cytosol. MAR00643 (EC 3.1.1.4), encoded by PLA2G10 or PLA2G3 or PLA2G4C or PLA2G4A or PLA2G2D or PLA2G12A or PLA2G5 or PLA2G12B or PLA2G2F or PLA2G4D or PLB1 or PLA2G4F or JMJD7-PLA2G4B or PLA2G1B or PLAAT3 or PLA2G6 or PLA2G2C or PLA2G4E or PLA2G2A or PLA2G2E or PLA2G4B.
- 1-acyl-PE pool + acyl-CoA pool -> CoA + PE-LD pool in the cytosol. MAR00644 (EC 2.3.1.23), encoded by LPCAT2 or LPCAT3 or LPCAT1 or LPCAT4. Closed in the default model.
- PE-LD pool + SAM -> H+ + PE-NME-LD pool + SAH in the cytosol. MAR00653 (EC 2.1.1.17), encoded by PEMT. Closed in the default model.
- PE-NME-LD pool + SAM -> H+ + PPE-NME2-LD pool + SAH in the cytosol. MAR00654 (EC 2.1.1.17), encoded by PEMT. PMID 12431977. Closed in the default model.
- PPE-NME2-LD pool + SAM -> H+ + PC-LD pool + SAH in the cytosol. MAR00657 (EC 2.1.1.17), encoded by PEMT. PMID 12431977. Closed in the default model.
- H2O + PC-LD pool -> choline + H+ + phosphatidate-LD-PC pool in the cytosol. MAR00629 (EC 3.1.4.4), encoded by PLD1 or PLD3 or PLD2 or PLD4 or PLD6. PMID 10425394, 10818442, 1869526. Closed in the default model.
- H2O + PC-LD pool -> 2-lysolecithin pool + H+ + fatty acid pool in the cytosol. MAR00630 (EC 3.1.1.4), encoded by PLA2G10 or PLA2G3 or PLA2G4C or PLA2G4A or PLA2G2D or PLA2G12A or PLA2G5 or PLA2G12B or PLA2G2F or PLA2G4D or PLB1 or PLA2G4F or JMJD7-PLA2G4B or PLA2G1B or PLAAT3 or PLA2G6 or PLA2G2C or PLA2G4E or PLA2G2A or PLA2G2E or PLA2G4B. PMID 11275266, 14744027, 7356635. Closed in the default model.
- 2-lysolecithin pool + acyl-CoA pool -> CoA + PC-LD pool in the cytosol. MAR00632 (EC 2.3.1.23), encoded by LPCAT2 or LPCAT3 or LPCAT1 or LPCAT4.
- cholesterol + PC-LD pool -> 2-lysolecithin pool + cholesterol-ester pool in the cytosol. MAR00634 (EC 2.3.1.43), encoded by LCAT. PMID 4335615, 4340992, 9829992. Closed in the default model.
- 2-lysolecithin pool + H2O -> H+ + sn-glycerol-3-PC + fatty acid pool in the cytosol. MAR00633 (EC 3.1.1.5), encoded by LYPLA2 or PNPLA6 or PLA2G15 or LGALS13 or CLC or PLA2G4A or LYPLA1 or PNPLA7 or PNPLA8 or PLB1 or ASPG or CLCF1. Closed in the default model.
- H2O + sn-glycerol-3-PC -> choline + H+ + sn-glycerol-3-phosphate in the cytosol. MAR00635 (EC 3.1.4.2), encoded by GPCPD1.
- sn-glycerol-3-phosphate [cytosol] + ubiquinone [mitochondria] -> DHAP [cytosol] + ubiquinol [mitochondria]. MAR00483 (EC 1.1.5.3), encoded by GPD2. PMID 11955283, 2115809, 2923620, 3338458, 340460, 8401296, 8549872, 8579375, 9171333, 9244403, 9559543.
- DHAP + H+ + NADPH -> NADP+ + sn-glycerol-3-phosphate in the cytosol. MAR00478 (EC 1.1.1.94), encoded by GPD1. PMID 16460752. Closed in the default model.
- FAD + sn-glycerol-3-phosphate -> DHAP + FADH2 in the cytosol. MAR00482 (EC 1.1.5.3), encoded by GPD2.
- DHAP + H+ + NADH -> NAD+ + sn-glycerol-3-phosphate in the cytosol. MAR00479 (EC 1.1.1.8), encoded by GPD1L or GPD1. PMID 17045662, 7772607. Closed in the default model.
- sn-glycerol-3-phosphate + CDP-diacylglycerol-CL pool -> CMP + H+ + PGP-CL pool in the cytosol. Phosphatidyl-CMP: Glycerophosphate Phosphatidyltransferase (EC 2.7.8.11), encoded by PGS1. PMID 10799718.
- H2O + PGP-CL pool -> Pi + PG-CL pool in the cytosol. Phosphatidylglycerol Phosphate Phosphatase (Homo Sapiens) (EC 3.1.3.27), encoded by PTPMT1. PMID 10799718.
- PG-CL pool + CDP-diacylglycerol-CL pool -> CL pool + CMP + H+ in the cytosol. Cardiolipin Synthase (Homo Sapiens) (EC 2.3.1.21), encoded by CRLS1. PMID 10799718.
- H2O + sn-glycerol-3-PC -> glycerol + H+ + phosphocholine in the cytosol. MAR09805 (EC 3.1.4.38), encoded by ENPP6. Closed in the default model.
- ATP + glycerol -> ADP + H+ + sn-glycerol-3-phosphate in the cytosol. MAR00450 (EC 2.7.1.30), encoded by GK5 or GK2 or GK or GK3. PMID 15845384, 6316940. Closed in the default model.
- H2O + sn-glycerol-3-PC -> choline + H+ + Glycerol 2-Phosphate in the cytosol. Glycerophosphocholine Phosphodiesterase (EC 3.1.4.2), encoded by GPCPD1. PMID 182119, 3829393.
- alkyl-glycerone-3-phosphate + 2 H+ + NADPH + fatty acid pool -> 2-acyl-1-alkyl-sn-glycero-3-phosphate + H2O + NADP+ in the cytosol. MAR07597, no gene assigned. Closed in the default model.
- 1-acyl-PE pool + H2O -> H+ + sn-glycerol-3-PE + fatty acid pool in the cytosol. MAR00645 (EC 3.1.1.5), encoded by LYPLA2 or PNPLA6 or PLA2G15 or LGALS13 or CLC or PLA2G4A or LYPLA1 or PNPLA7 or PNPLA8 or PLB1 or ASPG or CLCF1.
- H2O + sn-glycerol-3-PE -> ethanolamine + H+ + sn-glycerol-3-phosphate in the cytosol. MAR00646 (EC 3.1.4.2), encoded by GPCPD1.
- 1,2-diacylglycerol-LD-PS pool + CDP-ethanolamine -> CMP + H+ + PE-PS-LD pool in the cytosol. MAR00615 (EC 2.7.8.1), encoded by CEPT1 or SELENOI. PMID 17132865.
- CO2 + PE-PS-LD pool -> H+ + PS-LD pool in the cytosol. MAR00616 (EC 4.1.1.65), encoded by PISD. PMID 15052332, 6859873, 9211308.
- H2O + PS-LD pool -> H+ + phosphatidate-LD-PS pool + serine in the cytosol. MAR00660 (EC 3.1.4.4), encoded by PLD1 or PLD3 or PLD2 or PLD4. PMID 11182251. Closed in the default model.
- H2O + phosphatidate-LD-PS pool -> 1,2-diacylglycerol-LD-PS pool + Pi in the cytosol. MAR00599 (EC 3.1.3.4), encoded by PLPP1 or LPIN2 or PLPPR2 or PLPPR4 or PLPPR3 or LPIN3 or LPIN1 or PLPP2 or PLPP5 or PLPP3 or PLPP4. PMID 8403799, 9370313.
- ethanolamine-phosphate + SAM -> H+ + N-methylethanolamine-phosphate + SAH in the cytosol. MAR04627 (EC 2.1.1.103), encoded by CYP27A1. PMID 2403362. Closed in the default model.
- N-methylethanolamine-phosphate + SAM -> 2 H+ + phosphodimethylethanolamine + SAH in the cytosol. MAR04838 (EC 2.1.1.103), encoded by CYP27A1. PMID 2403362. Closed in the default model.
- phosphodimethylethanolamine + SAM -> phosphocholine + SAH in the cytosol. MAR04839 (EC 2.1.1.103), encoded by CYP27A1. PMID 2403362. Closed in the default model.
- 1-acylglycerol-3P pool + acyl-CoA pool -> CoA + phosphatidate-LD-PE pool in the cytosol. MAR00590 (EC 2.3.1.51), encoded by ABHD5 or AGPAT4 or MBOAT2 or AGPAT5 or AGPAT3 or AGPAT2 or MBOAT1 or LCLAT1 or AGPAT1. PMID 16620771. Closed in the default model.
- 1-acylglycerol-3P pool + acyl-CoA pool -> CoA + phosphatidate-LD-PS pool in the cytosol. MAR00591 (EC 2.3.1.51), encoded by ABHD5 or AGPAT4 or MBOAT2 or AGPAT5 or AGPAT3 or AGPAT2 or MBOAT1 or LCLAT1 or AGPAT1. PMID 16620771.
- 1-acylglycerol-3P pool + acyl-CoA pool -> CoA + phosphatidate-LD-PI pool in the cytosol. MAR00592 (EC 2.3.1.51), encoded by ABHD5 or AGPAT4 or MBOAT2 or AGPAT5 or AGPAT3 or AGPAT2 or MBOAT1 or LCLAT1 or AGPAT1. PMID 16620771. Closed in the default model.
- H2O + phosphatidate-LD-PI pool -> 1,2-diacylglycerol-LD-PI pool + Pi in the cytosol. MAR00600 (EC 3.1.3.4), encoded by PLPP1 or LPIN2 or PLPPR2 or PLPPR4 or PLPPR3 or LPIN3 or LPIN1 or PLPP2 or PLPP5 or PLPP3 or PLPP4. PMID 8403799, 9370313. Closed in the default model.
- CDP-diacylglycerol-LD-PI pool + PPi <-> CTP + H+ + phosphatidate-LD-PI pool in the cytosol. MAR00607 (EC 2.7.7.41), encoded by CDS2 or CDS1. PMID 1330695, 9370329.
- CTP + H+ + phosphatidate-LD-PI pool -> CDP-diacylglycerol-LD-PI pool + PPi in the cytosol. Phosphatidate Cytidylyltransferase (EC 2.7.7.41), encoded by CDS2 or CDS1. Closed in the default model.
- CDP-diacylglycerol-LD-PI pool + inositol -> CMP + H+ + PI pool in the cytosol. MAR00610 (EC 2.7.8.11), encoded by CDIPT. PMID 9370331.
- 1-acylglycerol-3P pool + acyl-CoA pool -> CoA + phosphatidate-LD-SM pool in the cytosol. MAR00593 (EC 2.3.1.51), encoded by ABHD5 or AGPAT4 or MBOAT2 or AGPAT5 or AGPAT3 or AGPAT2 or MBOAT1 or LCLAT1 or AGPAT1. PMID 16620771.
- H2O + phosphatidate-LD-SM pool -> 1,2-diacylglycerol-LD-SM pool + Pi in the cytosol. MAR00601 (EC 3.1.3.4), encoded by PLPP1 or LPIN2 or PLPPR2 or PLPPR4 or PLPPR3 or LPIN3 or LPIN1 or PLPP2 or PLPP5 or PLPP3 or PLPP4. PMID 8403799, 9370313.
- 1-acylglycerol-3P-bile-PC pool + acyl-CoA-bile-PC pool -> CoA + phosphatidate-bile-PC pool in the cytosol. MAR00594 (EC 2.3.1.51), encoded by ABHD5 or AGPAT4 or MBOAT2 or AGPAT5 or AGPAT3 or AGPAT2 or MBOAT1 or LCLAT1 or AGPAT1. PMID 16620771.
- H2O + phosphatidate-bile-PC pool -> 1,2-diacylglycerol-bile-PC pool + Pi in the cytosol. MAR00602 (EC 3.1.3.4), encoded by PLPP1 or LPIN2 or PLPPR2 or PLPPR4 or PLPPR3 or LPIN3 or LPIN1 or PLPP2 or PLPP5 or PLPP3 or PLPP4. PMID 15258914, 17463059.
- CDP-diacylglycerol-LD-PI pool + inositol -> CMP + H+ + PI pool in the endoplasmic reticulum. MAR00613 (EC 2.7.8.11), encoded by CDIPT. PMID 9370331.
- NADP+ + 1-acylglycerol-3P pool <-> acylglycerone-phosphate + H+ + NADPH in the cytosol. MAR07591 (EC 1.1.1.2), encoded by AKR1A1. PMID 7669785.
- acylglycerone-phosphate + Hydroxy Alkyl Chain -> alkyl-glycerone-3-phosphate + H+ + fatty acid pool in the peroxisome. MAR07594 (EC 2.5.1.26), encoded by AGPS.
- 2-acetyl-1-alkyl-sn-glycero-3-phosphocholine + H2O -> 1-organyl-2-lyso-sn-glycero-3-phosphocholine + acetate + H+ in the extracellular. MAR07612 (EC 3.1.1.47), encoded by PLA2G7. Closed in the default model.
- ATP + glycerone -> ADP + DHAP + H+ in the extracellular. MAR07755 (EC 2.7.1.29), encoded by TKFC. Closed in the default model.
- acetylcholine + CoA -> acetyl-CoA + choline in the nucleus. MAR08362 (EC 2.3.1.6), encoded by CHAT. Closed in the default model.
- acetylcholine + H2O -> acetate + choline + H+ in the extracellular. MAR08421 (EC 3.1.1.7, 3.1.1.8), encoded by ACHE or BCHE. Closed in the default model.
- 2-acetyl-1-alkyl-sn-glycero-3-phosphocholine + H2O -> 1-alkyl-2-lysoglycerol-3-phosphocholine + acetate + H+ in the extracellular. MAR08519 (EC 3.1.1.47), encoded by PLA2G7. Closed in the default model.
- 1-radyl-2-acyl-sn-glycero-3-phosphocholine + H2O -> 1-alkyl-2-lysoglycerol-3-phosphocholine + H+ + fatty acid pool in the cytosol. MAR08522, no gene assigned. Closed in the default model.
- 1-alkyl-2-lysoglycerol-3-phosphocholine + acetyl-CoA -> 2-acetyl-1-alkyl-sn-glycero-3-phosphocholine + CoA in the cytosol. MAR08521, encoded by LPCAT2 or LPCAT1 or LPCAT4. Closed in the default model.
- 2-acetyl-1-alkyl-sn-glycero-3-phosphocholine + H2O -> 1-organyl-2-lyso-sn-glycero-3-phosphocholine + acetate + H+ in the cytosol. MAR07611 (EC 3.1.1.47), encoded by PAFAH1B1 or PAFAH1B3 or PAFAH2 or ASPG or PAFAH1B2. Closed in the default model.
- 1-organyl-2-lyso-sn-glycero-3-phosphocholine + acetyl-CoA -> 2-acetyl-1-alkyl-sn-glycero-3-phosphocholine + CoA in the cytosol. MAR07613 (EC 2.3.1.67), encoded by LPCAT2 or LPCAT1. Closed in the default model.
- 2-acetyl-1-alkyl-sn-glycero-3-phosphocholine + H2O -> 1-alkyl-2-lysoglycerol-3-phosphocholine + acetate + H+ in the cytosol. MAR08518 (EC 3.1.1.47), encoded by PAFAH1B1 or PAFAH1B3 or PAFAH2 or ASPG or PAFAH1B2. Closed in the default model.
- 1-alkyl-2-lysoglycerol-3-phosphocholine + H2O -> choline + H+ + 1-Alkyl-Sn-Glycerol 3-Phosphate in the cytosol. RE3378C (EC 1.14.14.1), no gene assigned. Closed in the default model.
- acetyl-CoA + 1-Alkyl-Sn-Glycerol 3-Phosphate <-> CoA + 1-Alkyl-2-Acetyl-Sn-Glycerol 3-Phosphate in the cytosol. RE3039C, no gene assigned.
- H2O + 1-Alkyl-2-Acetyl-Sn-Glycerol 3-Phosphate <-> 1-alkyl-2-acetyl-sn-glycerol + Pi in the cytosol. Alkylacetylglycerophosphatase (EC 3.1.3.59), no gene assigned. PMID 8786821.
- H2O + PC-LD pool -> choline + H+ + phosphatidate-LD-PC pool in the Golgi apparatus. MAR08523 (EC 3.1.4.4), encoded by PLD1 or PLD3 or PLD2 or PLD4. Closed in the default model.
- CTP + H+ + phosphatidate-LD-PI pool -> PPi + CDP-diacylglycerol-LD-PI pool in the mitochondria. Phosphatidate Cytidylyltransferase (EC 2.7.7.41), encoded by CDS2 or CDS1. Closed in the default model.
- 1,2-diacylglycerol-LD-TAG pool + ATP -> ADP + H+ + phosphatidate-LD-TAG pool in the nucleus. Diacylglycerol Phosphate Kinase (Homo Sapiens) (EC 2.7.1.107), encoded by DGKZ or DGKI. Closed in the default model.
- PE-LD pool + 3 SAM -> 3 H+ + PC-LD pool + 3 SAH in the endoplasmic reticulum. Phosphatidylethanolamine N-Methyltransferase (EC 2.1.1.17), encoded by PEMT. PMID 9989271. Closed in the default model.
- H2O + PC-LD pool -> choline + H+ + phosphatidate-LD-PC pool in the endoplasmic reticulum. MAR08525 (EC 3.1.4.4), encoded by PLD1 or PLD3 or PLD2 or PLD4. Closed in the default model.
- H+ + PS-LD pool -> CO2 + PE-LD pool in the mitochondria. Phosphatidylserine Decarboxylase (EC 4.1.1.65), encoded by PISD. PMID 15052331, 9370338.
- PE-LD pool + 3 SAM -> 3 H+ + 3 SAH + PC-LD pool in the mitochondria. Phosphatidylethanolamine N-Methyltransferase (EC 2.1.1.17), encoded by PEMT. PMID 9989271.
- H2O + PC-LD pool -> choline + H+ + phosphatidate-LD-PC pool in the mitochondria. Choline Phosphatase (EC 3.1.4.4), encoded by PLD1. PMID 11481335, 8530346.
- alkyl-glycerone-3-phosphate + H+ + NADPH -> NADP+ + 1-Alkyl-Sn-Glycerol 3-Phosphate in the cytosol. Alcohol Dehydrogenase (NADP+) (EC 1.1.1.2), encoded by AKR1A1. PMID 3615425.

Subsystem: Glycerophospholipid metabolism